Selenocompound metabolism - Rickettsia prowazekii Rp22
KEGG pathway rpq00450
Organism: Rickettsia prowazekii Rp22 (Prokaryotes > Bacteria > Alphaproteobacteria > Rickettsia)
Genes are placed on KEGG's reference pathway by orthology. The organism may not use every step.
Class: Metabolism > Metabolism of other amino acids

[Reactions]
L-Selenomethionine => Selenomethionyl-tRNA(Met). ATP + L-Selenomethionine + tRNA(Met) <=> AMP + Diphosphate + Selenomethionyl-tRNA(Met) (R04773, EC 6.1.1.10). Catalysed by methionyl-tRNA synthetase: metG (rpr22_CDS660).
Selenite => Hydrogen selenide. Hydrogen selenide + 3 NADP+ + 3 H2O <=> Selenite + 3 NADPH + 5 H+ (R03596, EC 1.8.1.9). Catalysed by thioredoxin reductase (NADPH): trxB1 (rpr22_CDS436), trxB2 (rpr22_CDS498).
Methylselenic acid => Methaneselenol. 2 NADPH + 2 H+ + Methylselenic acid <=> 2 NADP+ + 2 H2O + Methaneselenol (R09372, EC 1.8.1.9). Catalysed by thioredoxin reductase (NADPH): trxB1, trxB2.
